Polyketide sugar unit biosynthesis - Dyella sp. M7H15-1
KEGG pathway dye00523
Organism: Dyella sp. M7H15-1 (Prokaryotes > Bacteria > other Gammaproteobacteria > Dyella)
Genes are placed on KEGG's reference pathway by orthology. The organism may not use every step.
Class: Metabolism > Metabolism of terpenoids and polyketides

[dTDP-L-Rha biosynthesis, Glc-1P => dTDP-L-Rha (module M00793, complete in this genome)]
1. D-Glucose 1-phosphate => dTDP-glucose. dTTP + D-Glucose 1-phosphate <=> Diphosphate + dTDP-glucose (R02328, EC 2.7.7.24). Catalysed by glucose-1-phosphate thymidylyltransferase: rfbA (EO087_13815).
2. dTDP-glucose => dTDP-4-oxo-6-deoxy-D-glucose. dTDP-glucose <=> dTDP-4-oxo-6-deoxy-D-glucose + H2O (R06513, EC 4.2.1.46). Catalysed by dTDP-glucose 4,6-dehydratase: rfbB (EO087_13820).
3. dTDP-4-oxo-6-deoxy-D-glucose <=> dTDP-4-dehydro-beta-L-rhamnose (R06514, EC 5.1.3.13). Catalysed by dTDP-4-dehydrorhamnose 3,5-epimerase: rfbC (EO087_13810).
4. dTDP-4-dehydro-beta-L-rhamnose => dTDP-L-rhamnose. dTDP-L-rhamnose + NADP+ <=> dTDP-4-dehydro-beta-L-rhamnose + NADPH + H+ (R02777, EC 1.1.1.133). Catalysed by dTDP-4-dehydrorhamnose reductase: rfbD (EO087_13805).

[Modules complete in this genome]
dTDP-L-Rha biosynthesis, Glc-1P => dTDP-L-Rha (M00793)
